Stanieria-Cyanosphaera (paromita98/RECONSTRUCTION-OF-GENOME-SCALE-METABOLIC-MODEL): 4-chlorocatechol degradation
Organism: Stanieria cyanosphaera
3 reactions and 2 genes.

1. 3-oxoadipate:NAD+ oxidoreductase, EC 1.3.1.32
   H+ + NADH + Maleylacetate => NAD + 3-Oxoadipate  (cytosol)
   Genes: NC_019748_1_2866264_2867790 or NC_019748_1_561529_562899

2. 3-oxoadipate:NADP+ oxidoreductase, EC 1.3.1.32
   H+ + NADPH + Maleylacetate => NADP + 3-Oxoadipate  (cytosol)
   Genes: NC_019748_1_2866264_2867790 or NC_019748_1_561529_562899

3. maleylacetate reductase, EC 1.3.1.32
   H+ + NADH + 5-Methylmaleylacetate => NAD + 2-Methyl-3-oxoadipate  (cytosol)
   Genes: NC_019748_1_2866264_2867790 or NC_019748_1_561529_562899